Amino sugar and nucleotide sugar metabolism - Staphylococcus epidermidis SEI
KEGG pathway seps00520
Organism: Staphylococcus epidermidis SEI (Prokaryotes > Bacteria > Bacilli > Staphylococcus)
Projected from a reference pathway through KEGG orthologs, so not all of it need apply to this organism.
Class: Metabolism > Glycan biosynthesis and metabolism

UDP-MurNAc biosynthesis, Fru-6P => UDP-MurNAc (module M00995, complete in this genome):
1. D-Fructose 6-phosphate => D-Glucosamine 6-phosphate. L-Glutamine + D-Fructose 6-phosphate <=> L-Glutamate + D-Glucosamine 6-phosphate (R00768, EC 2.6.1.16). Catalysed by glutamine---fructose-6-phosphate transaminase (isomerizing): glmS (DP17_695).
2. D-Glucosamine 6-phosphate <=> alpha-D-Glucosamine 1-phosphate. alpha-D-Glucosamine 1-phosphate <=> D-Glucosamine 6-phosphate (R02060, EC 5.4.2.10). Catalysed by phosphoglucosamine mutase: glmM (DP17_696).
3. alpha-D-Glucosamine 1-phosphate => N-Acetyl-alpha-D-glucosamine 1-phosphate. Acetyl-CoA + alpha-D-Glucosamine 1-phosphate <=> CoA + N-Acetyl-alpha-D-glucosamine 1-phosphate (R05332, EC 2.3.1.157). Catalysed by bifunctional UDP-N-acetylglucosamine pyrophosphorylase / glucosamine-1-phosphate N-acetyltransferase: glmU (DP17_1557).
4. N-Acetyl-alpha-D-glucosamine 1-phosphate => UDP-N-acetyl-alpha-D-glucosamine. UTP + N-Acetyl-alpha-D-glucosamine 1-phosphate <=> Diphosphate + UDP-N-acetyl-alpha-D-glucosamine (R00416, EC 2.7.7.23). Catalysed by bifunctional UDP-N-acetylglucosamine pyrophosphorylase / glucosamine-1-phosphate N-acetyltransferase: glmU.
5. UDP-N-acetyl-alpha-D-glucosamine => UDP-N-acetyl-3-(1-carboxyvinyl)-D-glucosamine. Phosphoenolpyruvate + UDP-N-acetyl-alpha-D-glucosamine <=> UDP-N-acetyl-3-(1-carboxyvinyl)-D-glucosamine + Orthophosphate (R00660, EC 2.5.1.7). Catalysed by UDP-N-acetylglucosamine 1-carboxyvinyltransferase: murA (DP17_642), murA (DP17_667).
6. UDP-N-acetyl-3-(1-carboxyvinyl)-D-glucosamine => UDP-N-acetylmuramate. UDP-N-acetylmuramate + NAD+ <=> UDP-N-acetyl-3-(1-carboxyvinyl)-D-glucosamine + NADH + H+ (R03191, EC 1.3.1.98). Catalysed by UDP-N-acetylmuramate dehydrogenase: murB (DP17_1817). Alternatively: UDP-N-acetylmuramate + NADP+ <=> UDP-N-acetyl-3-(1-carboxyvinyl)-D-glucosamine + NADPH + H+ (R03192, EC 1.3.1.98). Catalysed by UDP-N-acetylmuramate dehydrogenase: murB.

UDP-Glc biosynthesis, Glc => UDP-Glc (module M00549, complete in this genome):
1. alpha-D-Glucose => alpha-D-Glucose 6-phosphate. ATP + alpha-D-Glucose <=> ADP + alpha-D-Glucose 6-phosphate (R01786, EC 2.7.1.2). Catalysed by glucokinase: DP17_191.
2. alpha-D-Glucose 6-phosphate <=> D-Glucose 1-phosphate. D-Glucose 1-phosphate <=> alpha-D-Glucose 6-phosphate (R00959, EC 5.4.2.2). Catalysed by phosphoglucomutase: pgcA (DP17_985).
3. D-Glucose 1-phosphate <=> UDP-glucose. UTP + D-Glucose 1-phosphate <=> Diphosphate + UDP-glucose (R00289, EC 2.7.7.9). Catalysed by UTP--glucose-1-phosphate uridylyltransferase: galU (DP17_986).

Further reactions:
  D-Fructose 6-phosphate <=> D-Mannose 6-phosphate. D-Mannose 6-phosphate <=> D-Fructose 6-phosphate (R00772, EC 5.3.1.8). Catalysed by mannose-6-phosphate isomerase: manA (DP17_1161), manA (DP17_688).
  D-Glucosamine 6-phosphate => D-Fructose 6-phosphate. D-Glucosamine 6-phosphate + H2O <=> D-Fructose 6-phosphate + Ammonia (R00765, EC 3.5.99.6). Catalysed by glucosamine-6-phosphate deaminase: nagB (DP17_1646).
  UDP-N-acetyl-alpha-D-glucosamine <=> UDP-N-acetyl-D-mannosamine (R00420, EC 5.1.3.14). Catalysed by UDP-N-acetylglucosamine 2-epimerase (non-hydrolysing): DP17_653.
  N-Acetyl-D-glucosamine 6-phosphate => D-Glucosamine 6-phosphate. N-Acetyl-D-glucosamine 6-phosphate + H2O <=> D-Glucosamine 6-phosphate + Acetate (R02059, EC 3.5.1.25). Catalysed by N-acetylglucosamine-6-phosphate deacetylase: nagA (DP17_1773).
  N-Acetyl-D-glucosamine => N-Acetyl-D-glucosamine 6-phosphate. Protein N(pi)-phospho-L-histidine + N-Acetyl-D-glucosamine <=> Protein histidine + N-Acetyl-D-glucosamine 6-phosphate (R05199, EC 2.7.1.193). Catalysed by sugar PTS system EIIA component: crr (DP17_81); N-acetylglucosamine PTS system EIICBA or EIICB component: nagE (DP17_355).
  N-Acetylmuramic acid 6-phosphate <=> N-Acetyl-D-glucosamine 6-phosphate. (R)-Lactate + N-Acetyl-D-glucosamine 6-phosphate <=> N-Acetylmuramic acid 6-phosphate + H2O (R08555, EC 4.2.1.126). Catalysed by N-acetylmuramic acid 6-phosphate etherase: murQ (DP17_839).
  N-Acetylmuramate => N-Acetylmuramic acid 6-phosphate. N-Acetylmuramate + Protein N(pi)-phospho-L-histidine <=> N-Acetylmuramic acid 6-phosphate + Protein histidine (R08559, EC 2.7.1.192). Catalysed by sugar PTS system EIIA component: crr.
  alpha-D-Glucose 6-phosphate <=> beta-D-Fructose 6-phosphate (R02740, EC 5.3.1.9). Catalysed by glucose-6-phosphate isomerase: pgi (DP17_1952).
  alpha-D-Glucose 6-phosphate <=> D-Fructose 6-phosphate (R13199, EC 5.3.1.9). Catalysed by glucose-6-phosphate isomerase: pgi.
  D-Fructose => D-Fructose 6-phosphate. ATP + D-Fructose <=> ADP + D-Fructose 6-phosphate (R00760, EC 2.7.1.4). Catalysed by fructokinase: DP17_582.
  D-Glucose => alpha-D-Glucose 6-phosphate. Protein N(pi)-phospho-L-histidine + D-Glucose <=> Protein histidine + alpha-D-Glucose 6-phosphate (R02738, EC 2.7.1.199). Catalysed by sugar PTS system EIIA component: crr; glucose PTS system EIICBA or EIICB component: ptsG (DP17_1042).

Modules complete in this genome:
  UDP-Glc biosynthesis, Glc => UDP-Glc (M00549)
  UDP-GlcNAc biosynthesis, prokaryotes, Fru-6P => UDP-GlcNAc (M00909)
  UDP-MurNAc biosynthesis, Fru-6P => UDP-MurNAc (M00995)
